One subsystem of 1019.50 (emmamglass/PATHGENN), a genome-scale metabolic model of Capnocytophaga sputigena: 13 reactions and 13 genes.
The model file names no subsystems; reactions are grouped by the subsystem or pathway that their identifiers have in BiGG, VMH, KEGG or MetaCyc, so a group may be only a fragment of its pathway.
Gene identifiers with a prefix, such as acm:AciX9_1360, appear to be sequence matches in KEGG and can belong to other species.

1. beta-D-Glucose:NADP+ 1-oxoreductase, EC 1.1.1.119, 1.1.1.47
   NADP + beta-D-Glucose <-> Gluconolactone + NADPH + H+  (cytosol)
   Genes: acm:AciX9_1360

2. beta-D-Glucose:NAD+ 1-oxoreductase, EC 1.1.1.118, 1.1.1.47
   NAD + beta-D-Glucose <-> NADH + H+ + Gluconolactone  (cytosol)
   Genes: acm:AciX9_1360

3. D-Glucono-1,5-lactone lactonohydrolase, EC 3.1.1.17
   H2O + Gluconolactone <-> GLCN + H+  (cytosol)
   Genes: add:HUW48_06260

4. 5-phosphoribose pyrophosphorylase, EC 2.7.6.1
   ribose-5-phosphate + ATP <-> PRPP + AMP + H+  (cytosol)
   Genes: cspu:CGC55_03685

5. Phosphoglucomutase, EC 5.4.2.2, 5.4.2.7
   Ribose 1-phosphate <-> alpha-D-Ribose 5-phosphate  (cytosol)
   Genes: scou:SCORR_v1c07590 or cspu:CGC55_13505

6. Transketolase, EC 2.2.1.1
   D-Xylulose5-phosphate + alpha-D-Ribose 5-phosphate <-> Glyceraldehyde3-phosphate + Sedoheptulose7-phosphate  (cytosol)
   Genes: capn:CBG49_08510 or cspu:CGC55_13420

7. Transaldolase, EC 2.2.1.2
   Sedoheptulose7-phosphate + Glyceraldehyde3-phosphate <-> D-fructose-6-phosphate + D-Erythrose4-phosphate  (cytosol)
   Genes: capn:CBG49_00825

8. D-Fructose 6-phosphate:D-glyceraldehyde-3-phosphate glycolaldehyde transferase, EC 2.2.1.1
   D-Xylulose5-phosphate + D-Erythrose4-phosphate <-> Glyceraldehyde3-phosphate + 6-O-phosphonato-beta-D-fructofuranose  (cytosol)
   Genes: capn:CBG49_08510 or cspu:CGC55_13420

9. 2-Deoxy-D-Ribose-5-Phosphate Acetaldehyde-Lyase (D-Glyceraldehyde-3-Phosphate-Forming), EC 4.1.2.4
   deoxyribose-5-phosphate <-> Acetaldehyde + Glyceraldehyde3-phosphate  (cytosol)
   Genes: cspu:CGC55_04895

10. 6-Phosphogluconolactonase, EC 3.1.1.31
   6-phospho-D-glucono-1-5-lactone + H2O <-> 6-Phospho-D-gluconate + H+  (cytosol)
   Genes: cspu:CGC55_10025

11. Phosphogluconate Dehydrogenase (Decarboxylating), EC 1.1.1.351, 1.1.1.44
   NADP + 6-Phospho-D-gluconate <-> NADPH + CO2 + D-Ribulose5-phosphate  (cytosol)
   Genes: mkr:MKOR_00050

12. Erythrose-4-Phosphate Epimerase, EC 5.1.3.1
   D-Ribulose5-phosphate <-> D-Xylulose5-phosphate  (cytosol)
   Genes: capn:CBG49_06355

13. 5-phosphoribose isomerase, EC 5.3.1.6
   ribose-5-phosphate <-> D-Ribulose5-phosphate  (cytosol)
   Genes: cspu:CGC55_06645

Genes: capn:CBG49_06355, acm:AciX9_1360, cspu:CGC55_03685, capn:CBG49_00825, capn:CBG49_08510, cspu:CGC55_13420, add:HUW48_06260, scou:SCORR_v1c07590, cspu:CGC55_13505, cspu:CGC55_04895, cspu:CGC55_10025, cspu:CGC55_06645, mkr:MKOR_00050

Subsystem: Pentose phosphate pathway